One subsystem of AGORA2 Streptococcus mutans SF14, a genome-scale metabolic model of Streptococcus mutans SF14, version 2.01: 14 reactions and 19 genes.

1. ATP:Sedoheptulose 1-Phosphotransferase, EC 2.7.1.3
   Sedoheptulose + ATP <-> Sedoheptulose 1-phosphate + ADP + H+  (cytosol)
   Genes: SMU81_RS08010

2. Phosphopentomutase, EC 5.4.2.-, 5.4.2.2, 5.4.2.7
   alpha-D-Ribose 1-phosphate <-> alpha-D-Ribose 5-phosphate  (cytosol)
   Genes: I6L88_RS03340 [WP_002279978.1] or SMU81_RS05710

3. Phosphoribosylpyrophosphate Synthetase, EC 2.7.6.1
   ATP + alpha-D-Ribose 5-phosphate <-> AMP + H+ + 5-Phospho-alpha-D-ribose 1-diphosphate  (cytosol)
   Genes: SMU81_RS04385 or SMU81_RS07665

4. Ribose-5-Phosphate Isomerase, EC 5.3.1.6
   alpha-D-Ribose 5-phosphate <-> D-ribulose 5-phosphate(2-)  (cytosol)
   Genes: SMU81_RS05705 or rpiA [WP_002267456.1]

5. Ribulose 5-Phosphate 3-Epimerase, EC 5.1.3.1
   D-ribulose 5-phosphate(2-) <-> D-xylulose 5-phosphate(2-)  (cytosol)
   Genes: (rpe [WP_002265775.1] or SMU81_RS06375) or (SMU81_RS04095 or WP_002267185.1)

6. Transketolase, EC 2.2.1.1
   alpha-D-Ribose 5-phosphate + D-xylulose 5-phosphate(2-) <-> Glyceraldehyde 3-phosphate + Sedoheptulose 7-phosphate  (cytosol)
   Genes: WP_002295765.1 or SMU81_RS00825

7. 2-Deoxy-D-ribose-5-phosphate acetaldehyde-lyase, EC 4.1.2.4
   2-deoxy-D-ribose 5-phosphate(2-) <-> Acetaldehyde + Glyceraldehyde 3-phosphate  (cytosol)
   Genes: SMU81_RS07995

8. Transaldolase, EC 2.2.1.2
   Glyceraldehyde 3-phosphate + Sedoheptulose 7-phosphate <-> D-Erythrose 4-phosphate + D-Fructose 6-phosphate  (cytosol)
   Genes: SMU81_RS02480 or (I6L88_RS07820 [WP_002262762.1] or WP_002295292.1)

9. Sedoheptulose 1,7-bisphosphate D-glyceraldehyde-3-phosphate-lyase, EC 4.1.2.13
   Sedoheptulose 1,7-bisphosphate <-> Dihydroxyacetone phosphate + D-Erythrose 4-phosphate  (cytosol)
   Genes: SMU81_RS04675

10. Transketolase, EC 2.2.1.1
   D-Erythrose 4-phosphate + D-xylulose 5-phosphate(2-) <-> D-Fructose 6-phosphate + Glyceraldehyde 3-phosphate  (cytosol)
   Genes: WP_002295765.1 or SMU81_RS00825

11. ATPSedoheptulose 7-phosphate 1-phosphotransferase, EC 2.7.1.11
   ATP + Sedoheptulose 7-phosphate -> ADP + H+ + Sedoheptulose 1,7-bisphosphate  (cytosol)
   Genes: SMU81_RS08290

12. Xylitol Dehydrogenase (D-Xyulose-Forming), EC 1.1.1.9
   NAD+ + xylitol <-> H+ + NADH + D-xylulose  (cytosol)

13. Xylulokinase, EC 2.7.1.17
   ATP + D-xylulose -> ADP + H+ + D-xylulose 5-phosphate(2-)  (cytosol)

14. 2-Deoxy-D-Ribose 1-Phosphate 1, 5-Phosphomutase Ec:5.4.2.7
   2-Deoxy-D-ribose 1-phosphate <-> 2-deoxy-D-ribose 5-phosphate(2-)  (cytosol)
   Genes: I6L88_RS03340 [WP_002279978.1] or SMU81_RS05710

Genes: SMU81_RS07995, SMU81_RS04675, SMU81_RS08010, SMU81_RS08290, I6L88_RS03340, SMU81_RS05710, SMU81_RS04385, SMU81_RS07665, rpe, SMU81_RS06375, SMU81_RS04095, WP_002267185.1, SMU81_RS05705, rpiA, SMU81_RS02480, I6L88_RS07820, WP_002295292.1, WP_002295765.1, SMU81_RS00825

Subsystem: Pentose phosphate pathway